One subsystem of AGORA2 Salmonella enterica subsp enterica serovar Enteritidis str CDC 2010K 1543, a genome-scale metabolic model of Salmonella enterica subsp enterica serovar Enteritidis str CDC 2010K 1543, version 2.01: 10 reactions and 10 genes.

- (S)-3-hydroxybutanoyl-CoA(4-) ⇌ (R)-3-hydroxybutanoyl-CoA(4-) in the cytosol. (S)-3-Hydroxybutanoyl-coa[c] 3-epimerase (EC 5.1.2.3), encoded by SEEE1543_RS26410 or SEEE1543_RS42275.
- (R)-3-hydroxybutyrate + NAD+ ⇌ Acetoacetate + H+ + NADH in the cytosol. (R)-3-Hydroxybutanoate:NAD+ oxidoreductase (EC 1.1.1.30), encoded by SEEE1543_RS43690.
- Acetoacetyl-CoA + Acetate ⇌ Acetoacetate + Acetyl-CoA in the cytosol. Acetyl-CoA:acetoacetyl-CoA transferase, reversible (EC 2.8.3.8), encoded by SEEE1543_RS33975 and SEEE1543_RS33975.
- 4-Hydroxybutanoate + Acetyl-CoA ⇌ 4-Hydroxybutyryl-CoA + Acetate in the cytosol. acetyl-CoA: 4-hydroxybutanoate CoA transferase (EC 2.8.3.-), encoded by SEEE1543_RS44715.
- Acetate + Butanoyl-CoA ⇌ Acetyl-CoA + Butyrate in the cytosol. Acetyl-CoA:butyrate-CoA transferase, reversible (EC 2.8.3.8), encoded by SEEE1543_RS33975 and SEEE1543_RS33975.
- FAD + glutaryl-CoA(5-) + H+ → crotonoyl-CoA(4-) + CO2 + FADH2 in the cytosol. glutaryl-CoA dehydrogenase (EC 1.3.8.6), no gene assigned.
- crotonoyl-CoA(4-) + H+ + NADH ⇌ Butanoyl-CoA + NAD+ in the cytosol. acyl-CoA dehydrogenase (butanoyl-CoA) (EC 1.3.8.1), encoded by SEEE1543_RS28465.
- Hydroxymethylglutaryl-CoA → Acetoacetate + Acetyl-CoA in the cytosol. Hydroxymethylglutaryl-CoA lyase (EC 4.1.3.4), encoded by SEEE1543_RS44725.
- H2O + NAD+ + Succinic semialdehyde ⇌ 2 H+ + NADH + Succinate in the cytosol. succinate-semialdehyde dehydrogenase (NAD), reversible (EC 1.2.1.16, 1.2.1.24), encoded by SEEE1543_RS34785 or SEEE1543_RS31390.
- H2O + NADP+ + Succinic semialdehyde ⇌ 2 H+ + NADPH + Succinate in the cytosol. succinate-semialdehyde dehydrogenase (NADP), reversible (EC 1.2.1.16), encoded by SEEE1543_RS25420.

Subsystem: Butanoate metabolism